Faecimonas_intestinavium_corn_gapFilled_adapted (ParkinsonLab/Chicken_microbiome): 8-amino-7-oxononanoate biosynthesis IV
Organism: an organism or community that the file does not name
19 reactions and 1 gene.

1. Butyryl-[acyl-carrier protein]:malonyl-CoA C-acyltransferase(decarboxylating, oxoacyl- and enoyl-reducing) (rxn05322_c0), EC 2.3.1.85, 2.3.1.86
   H+ + NADH + But-2-enoyl-[acyl-carrier protein] => NAD + Butyryl-ACP  (cytosol)
   Genes: k141_289_4450_6138

2. Dodecanoyl-[acyl-carrier protein]:malonyl-CoA C-acyltransferase(decarboxylating, oxoacyl- and enoyl-reducing) (rxn05324_c0), EC 2.3.1.85, 2.3.1.86
   H+ + NADH + (2E)-Dodecenoyl-[acp] => NAD + Dodecanoyl-ACP  (cytosol)
   Genes: k141_289_4450_6138

3. (3R)-3-Hydroxybutanoyl-[acyl-carrier-protein] hydro-lyase (rxn05330_c0), EC 2.3.1.85, 2.3.1.86
   D-3-Hydroxyhexanoyl-[acp] <=> H2O + (2E)-Hexenoyl-[acp]  (cytosol)
   Genes: k141_289_4450_6138

4. Hexanoyl-[acyl-carrier protein]:malonyl-CoA C-acyltransferase(decarboxylating, oxoacyl- and enoyl-reducing) (rxn05326_c0), EC 2.3.1.85, 2.3.1.86
   H+ + NADH + (2E)-Hexenoyl-[acp] => NAD + Hexanoyl-ACP  (cytosol)
   Genes: k141_289_4450_6138

5. (3R)-3-Hydroxypalmitoyl-[acyl-carrier-protein] hydro-lyase (rxn05332_c0), EC 2.3.1.85, 2.3.1.86
   R-3-hydroxypalmitoyl-acyl-carrierprotein- <=> H2O + (2E)-Hexadecenoyl-[acp]  (cytosol)
   Genes: k141_289_4450_6138

6. Hexadecanoyl-[acyl-carrier protein]:malonyl-CoA C-acyltransferase(decarboxylating, oxoacyl- and enoyl-reducing) (rxn05328_c0), EC 2.3.1.85, 2.3.1.86
   H+ + NADH + (2E)-Hexadecenoyl-[acp] => NAD + hexadecanoyl-acp  (cytosol)
   Genes: k141_289_4450_6138

7. (3R)-3-Hydroxybutanoyl-[acyl-carrier-protein] hydro-lyase (rxn05334_c0), EC 2.3.1.85, 2.3.1.86
   (R)-3-Hydroxyoctanoyl-[acyl-carrier protein] => H2O + (2E)-Octenoyl-[acp]  (cytosol)
   Genes: k141_289_4450_6138

8. Octanoyl-[acyl-carrier protein]:malonyl-CoA C-acyltransferase(decarboxylating, oxoacyl- and enoyl-reducing) (rxn05325_c0), EC 2.3.1.85, 2.3.1.86
   H+ + NADH + (2E)-Octenoyl-[acp] => NAD + Octanoyl-ACP  (cytosol)
   Genes: k141_289_4450_6138

9. (3R)-3-Hydroxypalmitoyl-[acyl-carrier-protein] hydro-lyase (rxn05335_c0), EC 2.3.1.85, 2.3.1.86
   HMA <=> H2O + (2E)-Tetradecenoyl-[acp]  (cytosol)
   Genes: k141_289_4450_6138

10. Tetradecanoyl-[acyl-carrier protein]:malonyl-CoA C-acyltransferase(decarboxylating, oxoacyl- and enoyl-reducing) (rxn05323_c0), EC 2.3.1.85, 2.3.1.86
   H+ + NADH + (2E)-Tetradecenoyl-[acp] => NAD + Myristoyl-ACP  (cytosol)
   Genes: k141_289_4450_6138

11. (3R)-3-Hydroxypalmitoyl-[acyl-carrier-protein]:NADP+ oxidoreductase (rxn05336_c0), EC 2.3.1.85, 2.3.1.86
   NADP + R-3-hydroxypalmitoyl-acyl-carrierprotein- <=> H+ + NADPH + 3-oxohexadecanoyl-acp  (cytosol)
   Genes: k141_289_4450_6138

12. (3R)-3-Hydroxyhexanoyl-[acyl-carrier-protein]:NADP+ oxidoreductase (rxn05337_c0), EC 2.3.1.85, 2.3.1.86
   NADP + D-3-Hydroxyhexanoyl-[acp] <=> H+ + NADPH + 3-Oxohexanoyl-[acp]  (cytosol)
   Genes: k141_289_4450_6138

13. (3R)-3-Hydroxydecanoyl-[acyl-carrier-protein]:NADP+ oxidoreductase (rxn05338_c0), EC 2.3.1.85, 2.3.1.86
   H+ + NADPH + 3-oxodecanoyl-acp => NADP + (R)-3-Hydroxydecanoyl-[acyl-carrier protein]  (cytosol)
   Genes: k141_289_4450_6138

14. (3R)-3-Hydroxybutanoyl-[acyl-carrier-protein] hydro-lyase (rxn05333_c0), EC 2.3.1.85, 2.3.1.86
   (R)-3-Hydroxydecanoyl-[acyl-carrier protein] <=> H2O + (2E)-Decenoyl-[acp]  (cytosol)
   Genes: k141_289_4450_6138

15. Decanoyl-[acyl-carrier protein]:malonyl-CoA C-acyltransferase(decarboxylating, oxoacyl- and enoyl-reducing) (rxn05327_c0), EC 2.3.1.85, 2.3.1.86
   H+ + NADH + (2E)-Decenoyl-[acp] => NAD + Decanoyl-ACP  (cytosol)
   Genes: k141_289_4450_6138

16. (3R)-3-Hydroxybutanoyl-[acyl-carrier protein]:NADP+ oxidoreductase (rxn05339_c0), EC 2.3.1.85, 2.3.1.86
   NADP + (R)-3-Hydroxybutanoyl-[acyl-carrier protein] <=> H+ + NADPH + Acetoacetyl-ACP  (cytosol)
   Genes: k141_289_4450_6138

17. (3R)-3-Hydroxydodecanoyl-[acyl-carrier-protein]:NADP+ oxidoreductase (rxn05340_c0), EC 2.3.1.85, 2.3.1.86
   NADP + D-3-Hydroxydodecanoyl-[acp] <=> H+ + NADPH + 3-oxododecanoyl-acp  (cytosol)
   Genes: k141_289_4450_6138

18. (3R)-3-Hydroxyoctanoyl-[acyl-carrier-protein]:NADP+ oxidoreductase (rxn05341_c0), EC 2.3.1.85, 2.3.1.86
   NADP + (R)-3-Hydroxyoctanoyl-[acyl-carrier protein] <=> H+ + NADPH + 3-oxooctanoyl-acp  (cytosol)
   Genes: k141_289_4450_6138

19. (3R)-3-Hydroxytetradecanoyl-[acyl-carrier-protein]:NADP+ oxidoreductase (rxn05342_c0), EC 2.3.1.85, 2.3.1.86
   NADP + HMA <=> H+ + NADPH + 3-oxotetradecanoyl-acp  (cytosol)
   Genes: k141_289_4450_6138